One subsystem of SRR9275431.asm1 (Gibbons-Lab/2021_microbiome_course_data), a genome-scale metabolic model of an organism or community that the file does not name: 29 reactions and 2 genes.
The model file names no subsystems; reactions are grouped by the subsystem or pathway that their identifiers have in BiGG, VMH, KEGG or MetaCyc, so a group may be only a fragment of its pathway.

1. MNXR19104
   Chsterol c + NAD+ → Cholest-4-en-3-one + H+ + NADH  (cytosol)
   Genes: k141_8_4

2. MNXR19061
   Cholest-4-en-3-one + NADH + O2 → H+ + H2O + 26-Hydroxycholest-4-en-3-one + NAD+  (cytosol)

3. CYP2
   26-Hydroxycholest-4-en-3-one + NAD+ → H+ + NADH + 26-Oxocholest-4-en-3-one  (cytosol)

4. CYP3
   H+ + NADH + O2 + 26-Oxocholest-4-en-3-one → 26-Carboxycholest-4-en-3-one + H2O + NAD+  (cytosol)

5. MNXR86378
   ATP + 26-Carboxycholest-4-en-3-one + CoA + 3 H+ → ADP + CoA-cholest-4-en-3-one C8 side chain + Phosphate  (cytosol)

6. MNXR87732
   CoA-cholest-4-en-3-one C8 side chain + FAD → CoA-24-ene-cholest-4-en-3-one C8 side chain + FADH2  (cytosol)

7. ECHA191
   CoA-24-ene-cholest-4-en-3-one C8 side chain + H2O ⇌ CoA-24-hydroxy-cholest-4-en-3-one C8 side chain  (cytosol)

8. FADB2
   CoA-24-hydroxy-cholest-4-en-3-one C8 side chain + NAD+ → H+ + NADH + CoA-24-one-cholest-4-en-3-one C8 side chain  (cytosol)

9. MNXR76950
   CoA + CoA-24-one-cholest-4-en-3-one C8 side chain → CoA-cholest-4-en-3-one C5 side chain + Propanoyl-CoA  (cytosol)

10. MNXR87732
   CoA-cholest-4-en-3-one C5 side chain + FAD → CoA-22-ene-cholest-4-en-3-one C5 side chain + FADH2  (cytosol)

11. ECHA192
   CoA-22-ene-cholest-4-en-3-one C5 side chain + H2O ⇌ CoA-22-hydroxy-cholest-4-en-3-one C5 side chain  (cytosol)

12. FADB3
   CoA-22-hydroxy-cholest-4-en-3-one C5 side chain + NAD+ → H+ + NADH + CoA-22-one-cholest-4-en-3-one C5 side chain  (cytosol)

13. MNXR22325
   CoA + CoA-22-one-cholest-4-en-3-one C5 side chain → Acetyl-CoA + CoA-cholest-4-en-3-one C3 side chain  (cytosol)

14. MNXR87738
   CoA-cholest-4-en-3-one C3 side chain + FAD + H+ → CoA-20-ene-cholest-4-en-3-one C5 side chain + FADH2  (cytosol)

15. ECHA193
   CoA-20-ene-cholest-4-en-3-one C5 side chain + H2O ⇌ CoA-20-hydroxy-cholest-4-en-3-one C5 side chain  (cytosol)

16. MNXR76960
   CoA-20-hydroxy-cholest-4-en-3-one C5 side chain → Androst-4-ene-3,17-dione + 4 H+ + Propanoyl-CoA  (cytosol)

17. MNXR85993
   Androst-4-ene-3,17-dione + NAD+ → Androsta-1,4-diene-3,17-dione + H+ + NADH  (cytosol)

18. R09860
   Androsta-1,4-diene-3,17-dione + H+ + NADH + O2 → 9alpha-Hydroxyandrosta-1,4-diene-3,17-dione + H2O + NAD+  (cytosol)

19. MNXR19078
   9alpha-Hydroxyandrosta-1,4-diene-3,17-dione → Secophenol  (cytosol)

20. MNXR75761
   Secophenol + Reduced FMN + O2 → 3,4-Dihydroxy-9,10-secoandrosta-1,3,5(10)-triene-9,17-dione + FMN C17H19N4O9P + H2O  (cytosol)

21. R04597
   3,4-Dihydroxy-9,10-secoandrosta-1,3,5(10)-triene-9,17-dione + O2 → 9,10-disecoandrosta-1(10),2-dien-4-oate  (cytosol)

22. MNXR76953
   9,10-disecoandrosta-1(10),2-dien-4-oate + H2O → (2Z,4Z)-2-Hydroxyhexa-2,4-dienoic acid + 3-[(3aS,4S,7aS)-7a-Methyl-1,5-dioxo-octahydro-1H-inden-4-yl]propanoic acid  (cytosol)

23. R09960
   H2O + (2Z,4Z)-2-Hydroxyhexa-2,4-dienoic acid → 4-Hydroxy-2-oxohexanoic acid + H+  (cytosol)

24. MNXR22341
   ATP + CoA + 3 H+ + 3-[(3aS,4S,7aS)-7a-Methyl-1,5-dioxo-octahydro-1H-inden-4-yl]propanoic acid → AMP + 3-[(3aS,4S,7aS)-7a-Methyl-1,5-dioxo-octahydro-1H-inden-4-yl]propanoyl-CoA; + Diphosphate  (cytosol)
   Genes: k141_159_17

25. HIPB
   H+ + 3-[(3aS,4S,7aS)-7a-Methyl-1,5-dioxo-octahydro-1H-inden-4-yl]propanoyl-CoA; + NADH → 5-hydroxy-3-[(3aS,4S,5R,7aS)-7a-methyl-1,5-dioxo-octahydro-1H-inden-4-yl]propanoyl-CoA + NAD+  (cytosol)

26. MNXR87739
   5-hydroxy-3-[(3aS,4S,5R,7aS)-7a-methyl-1,5-dioxo-octahydro-1H-inden-4-yl]propanoyl-CoA + FAD → FADH2 + (2E)-3-[(3aS,4S,5R,7aS)-5-hydroxy-7a-methyl-1-oxo-octahydro-1H-inden-4-yl]prop-2-enoyl-CoA  (cytosol)

27. MNXR84970
   H2O + (2E)-3-[(3aS,4S,5R,7aS)-5-hydroxy-7a-methyl-1-oxo-octahydro-1H-inden-4-yl]prop-2-enoyl-CoA → 3-[(3aS,4S,5R,7aS)-5-hydroxy-7a-methyl-1-oxo-octahydro-1H-inden-4-yl]-3-hydroxypropanoyl-CoA  (cytosol)

28. MNXR22345
   3-[(3aS,4S,5R,7aS)-5-hydroxy-7a-methyl-1-oxo-octahydro-1H-inden-4-yl]-3-hydroxypropanoyl-CoA + NAD+ → H+ + 3-[(3aS,4S,5R,7aS)-5-hydroxy-7a-methyl-1-oxo-octahydro-1H-inden-4-yl]-3-oxopropanoyl-CoA + NADH  (cytosol)

29. HIAA
   H2O + 3-[(3aS,4S,5R,7aS)-5-hydroxy-7a-methyl-1-oxo-octahydro-1H-inden-4-yl]-3-oxopropanoyl-CoA → Acetyl-CoA + 3-[(3aS,4S,5R,7aS)-5-hydroxy-7a-methyl-1-oxo-octahydro-1H-indene-4-carboxylate  (cytosol)

Genes: k141_8_4, k141_159_17

Subsystem: Cholesterol degradation